One subsystem of model_Enovogranatense_root (Grupo-de-Diseno-de-Productos-y-Procesos/GEMs-E.-novogranatense), a genome-scale metabolic model of an organism or community that the file does not name: 5 reactions and 9 genes.
The model file names no subsystems; reactions are grouped by the subsystem or pathway that their identifiers have in BiGG, VMH, KEGG or MetaCyc, so a group may be only a fragment of its pathway.

- NADP + H+ + 2 Reduced-ferredoxins <-> NADPH + 2 Oxidized-ferredoxins in the cytosol. NADP+:ferredoxin oxidoreductase (EC 1.18.1.2), encoded by KAJ8758658.1 or KAJ8758796.1 or KAJ8764351.1 or KAJ8771033.1.
- NADP + H+ + 2 Reduced-ferredoxins -> NADPH + 2 Oxidized-ferredoxins in the d0. NADP+:ferredoxin oxidoreductase (EC 1.18.1.2), encoded by KAJ8758658.1 or KAJ8758796.1 or KAJ8764351.1 or KAJ8771033.1. Closed in the default model.
- 2 Oxidized-Plastocyanins + (all-E)-2,3-dimethyl-5-(3,7,11,15,19,23,27,31,35-nonamethyl-2,6,10,14,18,22,26,30,34-hexatricontanonaenyl)-1,4-benzenediol <-> 2 H+ + (all-E)-2,3-dimethyl-5-(3,7,11,15,19,23,27,31,35-nonamethyl-2,6,10,14,18,22,26,30,34-hexatricontanonaenyl)-2,5-cyclohexadiene-1-4-dione + 2 Plastocyanin-Reduced in the cytosol. cytochrome b6/ complex (EC 1.10.9.1, 1.10.99.1), encoded by KAJ8749266.1.
- 2 Oxidized-Plastocyanins + (all-E)-2,3-dimethyl-5-(3,7,11,15,19,23,27,31,35-nonamethyl-2,6,10,14,18,22,26,30,34-hexatricontanonaenyl)-1,4-benzenediol <-> 2 H+ + (all-E)-2,3-dimethyl-5-(3,7,11,15,19,23,27,31,35-nonamethyl-2,6,10,14,18,22,26,30,34-hexatricontanonaenyl)-2,5-cyclohexadiene-1-4-dione + 2 Plastocyanin-Reduced in the d0. cytochrome b6/ complex (EC 1.10.9.1, 1.10.99.1), encoded by KAJ8749266.1.
- 2 H2O + 4 hn + 2 (all-E)-2,3-dimethyl-5-(3,7,11,15,19,23,27,31,35-nonamethyl-2,6,10,14,18,22,26,30,34-hexatricontanonaenyl)-2,5-cyclohexadiene-1-4-dione <-> O2 + 2 (all-E)-2,3-dimethyl-5-(3,7,11,15,19,23,27,31,35-nonamethyl-2,6,10,14,18,22,26,30,34-hexatricontanonaenyl)-1,4-benzenediol in the d0. H2O:plastoquinone reductase (light-dependent) (EC 1.10.3.9), encoded by KAJ8746941.1 or KAJ8755036.1 or KAJ8771091.1 or KAJ8774327.1.

Genes: KAJ8758658.1, KAJ8758796.1, KAJ8764351.1, KAJ8771033.1, KAJ8749266.1, KAJ8746941.1, KAJ8755036.1, KAJ8771091.1, KAJ8774327.1

Subsystem: oxygenic photosynthesis